One subsystem of Path2Models BMID000000142550, a genome-scale metabolic model of Lactobacillus rhamnosus ATCC 8530: 21 reactions and 55 genes.
The model assigns no subsystems; reactions are grouped by the KEGG pathway of their KEGG reaction, so a group may be only a fragment of its pathway. Arrows are two-way because the pipeline did not curate directions.

1. D-fructose-1,6-bisphosphate D-glyceraldehyde-3-phosphate-lyase (glycerone-phosphate-forming), EC 4.1.2.13
   D-fructofuranose 1,6-bisphosphate(4-) <-> D-glyceraldehyde 3-phosphate + glycerone phosphate  (intracellular)
   Genes: LRHK_189 or LRHK_402 or LRHK_416 or LRHK_425 or LRHK_462 or LRHK_533
   KEGG R01068, R01070

2. D-glyceraldehyde-3-phosphate aldose-ketose-isomerase, EC 5.3.1.1
   glycerone phosphate <-> D-glyceraldehyde 3-phosphate  (intracellular)
   Genes: LRHK_973
   KEGG R01015

3. D-Fructose 1-phosphate D-glyceraldehyde-3-phosphate-lyase, EC 4.1.2.13
   D-glyceraldehyde + glycerone phosphate <-> D-fructofuranose 1-phosphate(2-)  (intracellular)
   Genes: LRHK_189 or LRHK_402 or LRHK_416 or LRHK_425 or LRHK_462 or LRHK_533
   KEGG R02568

4. Protein-N(pai)-phosphohistidine:sugar N(pai)-phosphotransferase, EC 2.7.1.69
   2 H(+) + Protein histidine + D-fructofuranose 1-phosphate(2-) <-> beta-D-fructofuranose + Protein N(pi)-phospho-L-histidine  (intracellular)
   Genes: LRHK_1351 or LRHK_332 or LRHK_417 or LRHK_463 or LRHK_464 or LRHK_465
   KEGG R03232

5. Protein-N(pai)-phosphohistidine:sugar N(pai)-phosphotransferase, EC 2.7.1.69
   2 H(+) + Protein histidine + D-sorbitol-6-phosphate <-> D-mannitol + Protein N(pi)-phospho-L-histidine  (intracellular)
   Genes: LRHK_2993 or LRHK_2995
   KEGG R02704

6. Protein-N(pai)-phosphohistidine:sugar N(pai)-phosphotransferase, EC 2.7.1.69
   2 H(+) + D-mannopyranose 6-phosphate(2-) + Protein histidine <-> D-mannopyranose + Protein N(pi)-phospho-L-histidine  (intracellular)
   Genes: LRHK_2807 or LRHK_2808 or LRHK_2809 or LRHK_2881 or LRHK_2882 or LRHK_2883 or LRHK_2940 or LRHK_2941 or LRHK_2942 or LRHK_338 or LRHK_339 or LRHK_340 or LRHK_342 or LRHK_499 or LRHK_500 or LRHK_501 or LRHK_503 or LRHK_82
   KEGG R02630

7. Protein-N(pai)-phosphohistidine:sugar N(pai)-phosphotransferase, EC 2.7.1.69
   2 H(+) + D-glucitol 6-phosphate + Protein histidine <-> D-glucitol + Protein N(pi)-phospho-L-histidine  (intracellular)
   Genes: LRHK_2829 or LRHK_2830 or LRHK_2831 or LRHK_899
   KEGG R05820

8. Protein-N(pai)-phosphohistidine:sugar N(pai)-phosphotransferase, EC 2.7.1.69
   2 H(+) + Protein histidine + L-sorbose 1-phosphate <-> L-sorbopyranose + Protein N(pi)-phospho-L-histidine  (intracellular)
   Genes: LRHK_421 or LRHK_422 or LRHK_423 or LRHK_424
   KEGG R04076

9. ATP:D-mannose 6-phosphotransferase, EC 2.7.1.1, 2.7.1.7
   H(+) + D-mannopyranose 6-phosphate(2-) + ADP <-> D-mannopyranose + ATP  (intracellular)
   Genes: LRHK_2807 or LRHK_2808 or LRHK_2809 or LRHK_2881 or LRHK_2882 or LRHK_2883 or LRHK_2940 or LRHK_2941 or LRHK_2942 or LRHK_338 or LRHK_339 or LRHK_340 or LRHK_342 or LRHK_499 or LRHK_500 or LRHK_501 or LRHK_503 or LRHK_82
   KEGG R01326

10. ATP:D-fructose 1-phosphotransferase, EC 2.7.1.3
   H(+) + ADP + D-fructofuranose 1-phosphate(2-) <-> beta-D-fructofuranose + ATP  (intracellular)
   Genes: LRHK_1351 or LRHK_332 or LRHK_417 or LRHK_463 or LRHK_464 or LRHK_465
   KEGG R00866

11. ATP:D-fructose-1-phosphate 6-phosphotransferase, EC 2.7.1.56
   H(+) + D-fructofuranose 1,6-bisphosphate(4-) + ADP <-> ATP + D-fructofuranose 1-phosphate(2-)  (intracellular)
   Genes: LRHK_1352 or LRHK_2759
   KEGG R02071

12. L-Rhamnulose-1-phosphate lactaldehyde-lyase, EC 4.1.2.19
   (S)-lactaldehyde + glycerone phosphate <-> L-rhamnulose 1-phosphate(2-)  (intracellular)
   Genes: LRHK_1977 or LRHK_2777
   KEGG R02263

13. ATP:L-rhamnulose 1-phosphotransferase, EC 2.7.1.5
   H(+) + L-rhamnulose 1-phosphate(2-) + ADP <-> L-rhamnulose + ATP  (intracellular)
   Genes: LRHK_2780
   KEGG R03014

14. L-Rhamnose ketol-isomerase, EC 5.3.1.14
   L-rhamnulose <-> L-rhamnopyranose  (intracellular)
   Genes: LRHK_2778
   KEGG R02437

15. L-Fuculose-1-phosphate lactaldehyde-lyase, EC 4.1.2.17
   (S)-lactaldehyde + glycerone phosphate <-> L-fuculose 1-phosphate(2-)  (intracellular)
   Genes: LRHK_2771 or LRHK_438
   KEGG R02262

16. ATP:D-fructose-6-phosphate 1-phosphotransferase, EC 2.7.1.11
   H(+) + D-fructofuranose 1,6-bisphosphate(4-) + ADP <-> ATP + beta-D-fructofuranose 6-phosphate(2-)  (intracellular)
   Genes: LRHK_1367 or LRHK_2029
   KEGG R00756, R04779

17. D-Fructose-1,6-bisphosphate 1-phosphohydrolase, EC 3.1.3.11
   H2O + D-fructofuranose 1,6-bisphosphate(4-) <-> beta-D-fructofuranose 6-phosphate(2-) + phosphate  (intracellular)
   Genes: LRHK_2029 or LRHK_1367
   KEGG R00762, R04780

18. D-Mannitol-1-phosphate:NAD+ 5-oxidoreductase, EC 1.1.1.140, 1.1.1.17
   H(+) + NADH(2-) + beta-D-fructofuranose 6-phosphate(2-) <-> NAD(+) + D-sorbitol-6-phosphate  (intracellular)
   Genes: LRHK_2992
   KEGG R00758, R02703

19. D-sorbitol-6-phosphate:NAD 2-oxidoreductase, EC 1.1.1.140
   H(+) + NADH(2-) + beta-D-fructofuranose 6-phosphate(2-) <-> D-glucitol 6-phosphate + NAD(+)  (intracellular)
   Genes: LRHK_2834 or LRHK_420
   KEGG R05607, R07133

20. D-mannose-6-phosphate aldose-ketose-isomerase, EC 5.3.1.8
   beta-D-fructofuranose 6-phosphate(2-) <-> D-mannopyranose 6-phosphate(2-)  (intracellular)
   Genes: LRHK_333
   KEGG R00772, R01819

21. diphosphate:D-fructose-6-phosphate 1-phosphotransferase, EC 2.7.1.90
   H(+) + D-fructofuranose 1,6-bisphosphate(4-) + phosphate <-> diphosphate(3-) + beta-D-fructofuranose 6-phosphate(2-)  (intracellular)
   Genes: LRHK_1367 or LRHK_2029
   KEGG R00764, R02073

Genes: LRHK_189, LRHK_402, LRHK_416, LRHK_425, LRHK_462, LRHK_533, LRHK_973, LRHK_1367, LRHK_2029, LRHK_1351, LRHK_332, LRHK_417, LRHK_463, LRHK_464, LRHK_465, LRHK_2993, LRHK_2995, LRHK_2807, LRHK_2808, LRHK_2809, LRHK_2881, LRHK_2882, LRHK_2883, LRHK_2940, LRHK_2941, LRHK_2942, LRHK_338, LRHK_339, LRHK_340, LRHK_342, LRHK_499, LRHK_500, LRHK_501, LRHK_503, LRHK_82, LRHK_2992, LRHK_333, LRHK_2834, LRHK_420, LRHK_2829, LRHK_2830, LRHK_2831, LRHK_899, LRHK_1352, LRHK_2759, LRHK_2778, LRHK_2780, LRHK_1977, LRHK_2777, LRHK_2771, LRHK_438, LRHK_421, LRHK_422, LRHK_423, LRHK_424

Subsystem: Fructose and mannose metabolism